redball (asaldivar93/haematococcus_lacustris): G_Glyoxylate metabolism;Pyruvate metabolism
Organism: an organism or community that the file does not name
3 reactions.

1. malate synthase, chloroplast, EC 2.3.3.9
   Acetyl-CoA + Glyoxylate + H2O -> CoA + H+ + L-Malate  (chloroplast)

2. malate synthase, mitochondrial, EC 2.3.3.9
   Acetyl-CoA + Glyoxylate + H2O -> CoA + H+ + L-Malate  (mitochondrion)

3. malate synthase, glyoxysomal
   Acetyl-CoA + Glyoxylate + H2O -> CoA + H+ + L-Malate  (glyoxysome)